reconstructor (mishakula-group/BioEMMA_article): Taurine and hypotaurine metabolism
Organism: an organism or community that the file does not name
4 reactions and 7 genes.
The model file names no subsystems; reactions are grouped by the subsystem or pathway that their identifiers have in BiGG, VMH, KEGG or MetaCyc, so a group may be only a fragment of its pathway.

reaction | equation | compartment | EC | gene rule | PMID
rxn34298_c: Acetyl-Coa:Phosphate Acetyltransferase | Phosphate + Acetyl-CoA <-> Acetylphosphate + CoA | cytosol | 2.3.1.8 | eco:b2458 or eco:b2297 or rtg:NCTC13098_06494 | -
rxn34299_c: Acetate Kinase (Ec:2.7.2.1) | ATP + Acetate <-> ADP + Acetylphosphate | cytosol | 2.7.2.1, 2.7.2.15 | eco:b2296 | -
rxn06025_c: (5-L-Glutamyl)-Peptide:Taurine 5-Glutamyltransferase | Taurine + (5-L-Glutamyl)-peptide <-> 5-Glutamyl-taurine + Peptide | cytosol | 2.3.2.2 | eco:b3447 | -
rxn03630_c: Taurine, 2-oxoglutarate:O2 oxidoreductase (sulfite-forming) | O2 + 2-Oxoglutarate + Taurine -> Aminoacetaldehyde + CO2 + Succinate + Sulfite | cytosol | 1.14.11.17 | eoc:CE10_0333 or eco:b0368 | -